A KEGG organism pathway
Organism: Colwellia sp. Arc7-D (Prokaryotes > Bacteria > other Gammaproteobacteria > Colwellia)
The steps and any description are KEGG's general ones. This genome's genes are matched to them by orthology.
Only part of this genome's gene assignments is listed here.

Reactions
- 2-Hydroxy-2,4-pentadienoate => 4-Hydroxy-2-oxopentanoate. 2-Hydroxy-2,4-pentadienoate + H2O <=> 4-Hydroxy-2-oxopentanoate (R02601, EC 4.2.1.80). Catalysed by 2-keto-4-pentenoate hydratase: DBO93_02810.
- 1-Hydroxymethylnaphthalene => 1-Naphthaldehyde. 1-Hydroxymethylnaphthalene + NAD+ <=> 1-Naphthaldehyde + NADH + H+ (R06917, EC 1.1.1.1). Catalysed by S-(hydroxymethyl)glutathione dehydrogenase / alcohol dehydrogenase: DBO93_08270.
- (2-Naphthyl)methanol => 2-Naphthaldehyde. (2-Naphthyl)methanol + NAD+ <=> 2-Naphthaldehyde + NADH + H+ (R06927, EC 1.1.1.1). Catalysed by S-(hydroxymethyl)glutathione dehydrogenase / alcohol dehydrogenase: DBO93_08270.

Name of this pathway: Degradation of aromatic compounds - Colwellia sp. Arc7-D
KEGG pathway cola01220
Class: Pathway map

Microorganisms are known to be capable of degrading diverse chemical substances including man-made chemicals in the environment that are mostly aromatic compounds. This diagram illustrates combination patterns of reaction modules for biodegradation of aromatic compounds, consisting of three main types of ring dihydroxylation modules, followed by meta- or ortho-cleavage modules, together with an optional preprocessing module for converting methyl group to carboxyl group on the aromatic ring.
